xyloglucan degradation II (exoglucanase) in an organism or community that the file does not name
Subsystem of B_wexlerae (DriesClose/Validation-PaRMMoSaHN), a genome-scale metabolic model of an organism or community that the file does not name. It holds 14 reactions and 2 genes.

- H2O + Lactose-6-phosphate => Phosphate + LACT in the cytosol. glycosyl hydrolase family 35 protein (EC 3.2.1.23), encoded by KMAKEL_13115 and KMAKEL_17810.
- H2O + LACT => D-Glucose + Galactose in the cytosol. Lactose galactohydrolase (EC 3.2.1.23), encoded by KMAKEL_13115 and KMAKEL_17810.
- H2O + LACT => Galactose + ALPHA-D-GLUCOSE in the cytosol. Lactose galactohydrolase (EC 3.2.1.23), encoded by KMAKEL_13115 and KMAKEL_17810.
- H2O + LacCer => beta D-Galactose + Glucocerebroside in the cytosol. beta-D-Galactosyl-1,4-beta-D-glucosylceramide galactohydrolase (EC 3.2.1.23), encoded by KMAKEL_13115 and KMAKEL_17810.
- H2O + 3-Ketolactose => beta-D-Glucose + 3-Keto-beta-D-galactose in the cytosol. 3-Ketolactose galactohydrolase (EC 3.2.1.23), encoded by KMAKEL_13115 and KMAKEL_17810.
- H2O + GA1 => Galactose + GA2 in the cytosol. Gal-beta1->3GalNAc-beta1->4Gal-beta1->4Glc-beta1->1'Cer galactohydrolase (EC 3.2.1.23), encoded by KMAKEL_13115 and KMAKEL_17810.
- H2O + GM1 <=> Galactose + GM2 in the cytosol. glycosyl hydrolase family 35 protein (EC 3.2.1.23), encoded by KMAKEL_13115 and KMAKEL_17810.
- H2O + LacCer => Galactose + Glucocerebroside in the cytosol. beta-D-Galactosyl-1,4-beta-D-glucosylceramide galactohydrolase (EC 3.2.1.23), encoded by KMAKEL_13115 and KMAKEL_17810.
- H2O + GM1 => Galactose + GM2 in the cytosol. D-Galactosyl-N-acetyl-D-galactosaminyl-(N-acetylneuraminyl)-D- galactosyl-D-glucosylceramide galactohydrolase (EC 3.2.1.23), encoded by KMAKEL_13115 and KMAKEL_17810.
- H2O + LacCer => Glucocerebroside + alpha-D-Galactose in the cytosol. R06099 (EC 3.2.1.23), encoded by KMAKEL_13115 and KMAKEL_17810.
- H2O + GM1 => beta D-Galactose + GM2 in the cytosol. D-Galactosyl-N-acetyl-D-galactosaminyl-(N-acetylneuraminyl)-D- galactosyl-D-glucosylceramide galactohydrolase (EC 3.2.1.23), encoded by KMAKEL_13115 and KMAKEL_17810.
- H2O + GM1 => GM2 + alpha-D-Galactose in the cytosol. D-Galactosyl-N-acetyl-D-galactosaminyl-(N-acetylneuraminyl)-D- galactosyl-D-glucosylceramide galactohydrolase (EC 3.2.1.23), encoded by KMAKEL_13115 and KMAKEL_17810.
- H2O + GA1 => beta D-Galactose + GA2 in the cytosol. Gal-beta1->3GalNAc-beta1->4Gal-beta1->4Glc-beta1->1'Cer galactohydrolase (EC 3.2.1.23), encoded by KMAKEL_13115 and KMAKEL_17810.
- H2O + GA1 => GA2 + alpha-D-Galactose in the cytosol. Gal-beta1->3GalNAc-beta1->4Gal-beta1->4Glc-beta1->1'Cer galactohydrolase (EC 3.2.1.23), encoded by KMAKEL_13115 and KMAKEL_17810.